One subsystem of KBase model GCF_000018665.1, a genome-scale metabolic model of Delftia acidovorans SPH-1: 3 reactions and 15 genes.
The model file names no subsystems; reactions are grouped by the subsystem or pathway that their identifiers have in BiGG, VMH, KEGG or MetaCyc, so a group may be only a fragment of its pathway.

- L-Lysine + H+ => CO2 + Cadaverine in the cytosol. L-lysine carboxy-lyase (cadaverine-forming) (EC 4.1.1.18), encoded by DACI_RS14890. KEGG R00462.
- 2-Oxo-6-aminocaproate => H2O + H+ + delta1-Piperideine-2-carboxylate in the cytosol. 6-Amino-2-oxohexanoate cyclation, no gene assigned. KEGG R04175.
- NADH + H+ + Crotonyl-CoA => NAD + Butyryl-CoA in the cytosol. Butanoyl-CoA:(acceptor) 2,3-oxidoreductase (EC 1.3.1.44, 1.3.8.1), encoded by (DACI_RS29445 and DACI_RS30260 and DACI_RS18495 and DACI_RS00445 and DACI_RS05905 and DACI_RS27185 and DACI_RS14730 and DACI_RS19695 and DACI_RS18200 and DACI_RS22680 and DACI_RS03555 and DACI_RS30230) or (DACI_RS22515 and DACI_RS09375). KEGG R01171.

Genes: DACI_RS14890, DACI_RS29445, DACI_RS30260, DACI_RS18495, DACI_RS00445, DACI_RS05905, DACI_RS27185, DACI_RS14730, DACI_RS19695, DACI_RS18200, DACI_RS22680, DACI_RS03555, DACI_RS30230, DACI_RS22515, DACI_RS09375

Subsystem: Lysine degradation